AGORA2 Streptococcus mutans NCTC 11060: Vitamin B12 metabolism
Organism: Streptococcus mutans NCTC 11060
11 reactions and 1 gene.

reaction | equation | compartment | EC | gene rule | PMID
adenosylcobyric acid synthase (glutamine-hydrolysing) | Adenosyl cobyrinate diamide + 4 ATP + 4 L-glutamine + 4 Water => adenosyl-cobyric acid + 4 ADP + 4 L-glutamate + 4 proton + 4 hydrogenphosphate | cytosol | 6.3.5.10 | 1257042.3.1271.peg | -
Cobinamide adenyltransferase | ATP + Cobinamide + proton <=> Adenosyl cobinamide + triphosphate(5-) | cytosol | 2.5.1.17 | - | -
Adenosyl cobinamide kinase | Adenosyl cobinamide + ATP => Adenosyl cobinamide phosphate + ADP + proton | cytosol | 2.7.1.156 | - | -
Adenosyl cobinamide phosphate guanyltransferase | Adenosyl cobinamide phosphate + GTP + proton => Adenosine-GDP-cobinamide + Diphosphate | cytosol | 2.7.1.156 | - | -
Adenosylcobalamin 5-phosphate synthase | Adenosine-GDP-cobinamide + N1-(alpha-D-ribosyl)-5,6-dimethylbenzimidazole => Adenosylcobalamin + GMP + proton | cytosol | 3.1.3.73 | - | -
Oxygen Independent coproporphyrinogen-III oxidase | 2 S-Adenosyl-L-methionine + Coproporphyrinogen III => 2 Carbon dioxide + 2 5-Deoxyadenosine + 2 L-methionine + Protoporphyrinogen IX | cytosol | 1.3.99.22 | - | -
protoporphyrinogen oxidase (anaerobic) | 3 Fumarate + Protoporphyrinogen IX => Protoporphyrin + 3 Succinate | cytosol | 1.3.3.4 | - | -
alpha-ribazole 5-phosphate phosphatase | N1-(5-Phospho-alpha-D-ribosyl)-5,6-dimethylbenzimidazole + Water => hydrogenphosphate + N1-(alpha-D-ribosyl)-5,6-dimethylbenzimidazole | cytosol | 3.1.3.- | - | -
uroporphyrinogen methyltransferase | 2 S-Adenosyl-L-methionine + Uroporphyrinogen III => 2 S-Adenosyl-L-homocysteine + dihydrosirohydrochlorin + proton | cytosol | 2.1.1.107 | - | -
sirohydrochlorin dehydrogenase (NAD) | dihydrosirohydrochlorin + Nicotinamide adenine dinucleotide => proton + Nicotinamide adenine dinucleotide - reduced + sirohydrochlorin | cytosol | 1.3.1.76, 2.1.1.107 | - | -
sirohydrochlorin ferrochelatase | Fe2+ + sirohydrochlorin => 3 proton + Siroheme | cytosol | 2.1.1.107, 1.3.1.76, 4.99.1.4 | - | -